Biotin metabolism in Escherichia coli MA6
Subsystem of AGORA2 Escherichia coli MA6, a genome-scale metabolic model of Escherichia coli MA6, version 2.01. It holds 19 reactions and 13 genes.

reaction | equation | compartment | EC | gene rule | PMID
AOXSr: 8-amino-7-oxononanoate synthase | L-alanine + H+ + Pimeloyl-CoA ⇌ 8-Amino-7-oxononanoate + CO2 + CoA | cytosol | 2.3.1.47 | - | -
AMAOTr: adenosylmethionine-8-amino-7-oxononanoate transaminase | 8-Amino-7-oxononanoate + S-Adenosyl-L-methionine ⇌ S-Adenosyl-4-methylthio-2-oxobutanoate + 7,8-Diaminononanoate | cytosol | 2.6.1.62 | 1005557.3.1305.peg | -
DBTS: dethiobiotin synthase | ATP + CO2 + 7,8-Diaminononanoate → ADP + Dethiobiotin + 3 H+ + phosphate | cytosol | 6.3.3.3 | 1005557.3.1309.peg or 1005557.3.2487.peg | -
BTS4: Biotin synthase | S-Adenosyl-L-methionine + Dethiobiotin + Sulfur → Biotin + 5-Deoxyadenosine + H+ + L-methionine | cytosol | 2.8.1.6 | 1005557.3.1306.peg | -
BAAH: Biotin-amide amidohydrolase | Biotin amide + H2O ⇌ Biotin + Ammonium | cytosol | - | WP_001301638.1 or BE28_RS01120 | -
BSORx: Biotin sulfoxide reductase | d-biotin d-sulfoxide + H+ + NADH → Biotin + H2O + NAD+ | cytosol | 1.-.-.- | BE28_RS03260 or WP_000185340.1 | -
BSORy: Biotin sulfoxide reductase | d-biotin d-sulfoxide + H+ + NADPH → Biotin + H2O + NADP+ | cytosol | 1.-.-.- | BE28_RS03260 or WP_000185340.1 | -
BTNCLi: biotin-carboxyl-carrier-protein:carbon-dioxide ligase (ADP-forming) | Holocarboxylase (biotin covalent bound to Lys residue of apoC) + ATP + Bicarbonate → ADP + Carboxybiotin-carboxyl-carrier protein + H+ + phosphate | cytosol | - | (BE28_RS04790 and unknown gene and BE28_RS04785 and BE28_RS01050) or WP_000815575.1 | -
BTND1: Biotinidase (Biotin) | Biocytin + H2O → Biotin + L-lysine | cytosol | 3.5.1.12 | BE28_RS01120 or WP_001301638.1 | -
MALCOAMT: Malonyl-CoA methyltransferase BioC | S-Adenosyl-L-methionine + Malonyl-CoA → S-Adenosyl-L-homocysteine + Malonyl-CoA methyl ester | cytosol | 2.1.1.197 | - | -
MALCOACD: Malonyl-CoA condensation catalyzed by FabH | H+ + Malonyl-[acyl-carrier protein] + Malonyl-CoA methyl ester → 3-ketoglutaryl-ACP methyl ester + CO2 + CoA | cytosol | - | - | -
3OAACPR1: 3-ketoacyl-ACP-reductase (FabG) | 3-ketoglutaryl-ACP methyl ester + H+ + NADPH → 3-hydroxyglutaryl-ACP methyl ester + NADP+ | cytosol | - | - | -
3HACPR1: 3-hydroxyacyl-ACP-dehydratase (FabZ) | 3-hydroxyglutaryl-ACP methyl ester → Enoylglutaryl-ACP methyl ester + H2O | cytosol | - | - | -
EACPR1: Enoyl-ACP-reductase (FabI) | Enoylglutaryl-ACP methyl ester + H+ + NADPH → Glutaryl-ACP methyl ester + NADP+ | cytosol | - | - | -
GACPCD: Glutaryl-ACP condensation catalyzed by FabB or FabF | Glutaryl-ACP methyl ester + H+ + Malonyl-[acyl-carrier protein] → 3-ketopimeloyl-ACP methyl ester + acyl carrier protein + CO2 | cytosol | - | - | -
3OAACPR2: 3-ketoacyl-ACP-reductase (FabG) | 3-ketopimeloyl-ACP methyl ester + H+ + NADPH → 3-hydroxypimeloyl-ACP methyl ester + NADP+ | cytosol | - | - | -
3HACPR2: 3-hydroxyacyl-ACP-dehydratase (FabZ) | 3-hydroxypimeloyl-ACP methyl ester → Enoylpimeloyl-ACP methyl ester + H2O | cytosol | - | - | -
EACPR2: Enoyl-ACP-reductase (FabI) | Enoylpimeloyl-ACP methyl ester + H+ + NADPH → NADP+ + Pimeloyl-ACP methyl ester | cytosol | - | - | -
PMACPME: Cleavage of ester from pimeloyl-ACP methyl ester (BioH) | H2O + Pimeloyl-ACP methyl ester → H+ + methanol + Pimeloyl-ACP | cytosol | 3.1.1.85 | 1005557.3.4541_4.peg | -

Genes: 1005557.3.1305.peg, WP_001301638.1, BE28_RS01120, BE28_RS03260, WP_000185340.1, BE28_RS04790, BE28_RS04785, BE28_RS01050, WP_000815575.1, 1005557.3.1306.peg, 1005557.3.1309.peg, 1005557.3.2487.peg, 1005557.3.4541_4.peg